Cardiolipin Biosynthesis CL(16:0/18:1(9Z)/22:5(7Z,10Z,13Z,16Z,19Z)/22:5(4Z,7Z,10Z,13Z,16Z)) (SMP0027255, PW028132)

Organism: Homo sapiens
Category: Metabolic

Summary:
Cardiolipin (CL) is an important component of the inner mitochondrial membrane where it constitutes about 20% of the total lipid composition. It is essential for the optimal function of numerous enzymes that are involved in mitochondrial energy metabolism. (Wikipedia) Cardiolipin biosynthesis occurs mainly in the mitochondria, but there also exists an alternative synthesis route for CDP-diacylglycerol that takes place in the endoplasmic reticulum. This second route may supplement this pathway. All membrane-localized enzymes are coloured dark green in the image. First, dihydroxyacetone phosphate (or glycerone phosphate) from glycolysis is used by the cytosolic enzyme glycerol-3-phosphate dehydrogenase [NAD(+)] to synthesize sn-glycerol 3-phosphate. Second, the mitochondrial outer membrane enzyme glycerol-3-phosphate acyltransferase esterifies an acyl-group to the sn-1 position of sn-glycerol 3-phosphate to form 1-acyl-sn-glycerol 3-phosphate (lysophosphatidic acid or LPA). Third, the enzyme 1-acyl-sn-glycerol-3-phosphate acyltransferase converts LPA into phosphatidic acid (PA or 1,2-diacyl-sn-glycerol 3-phosphate) by esterifying an acyl-group to the sn-2 position of the glycerol backbone. PA is then transferred to the inner mitochondrial membrane to continue cardiolipin synthesis. Fourth, magnesium-dependent phosphatidate cytidylyltransferase catalyzes the conversion of PA into CDP-diacylglycerol. Fifth, CDP-diacylglycerol--glycerol-3-phosphate 3-phosphatidyltransferase synthesizes phosphatidylglycerophosphate (PGP). Sixth, phosphatidylglycerophosphatase and protein-tyrosine phosphatase dephosphorylates PGP to form phosphatidylglycerol (PG). Last, cardiolipin synthase catalyzes the synthesis of cardiolipin by transferring a phosphatidyl group from a second CDP-diacylglycerol to PG. It requires a divalent metal cation cofactor.

Reactions:
1. NADH + Dihydroxyacetone phosphate + Hydrogen Ion => NAD + Glycerol 3-phosphate; catalysed by Glycerol-3-phosphate dehydrogenase [NAD(+)], cytoplasmic (GPD1)
2. Palmityl-CoA + Glycerol 3-phosphate => Coenzyme A + LPA(16:0/0:0); catalysed by Glycerol-3-phosphate acyltransferase 1, mitochondrial (GPAM)
3. Oleoyl-CoA + LPA(16:0/0:0) => Coenzyme A + PA(16:0/18:1(9Z)); catalysed by 1-acyl-sn-glycerol-3-phosphate acyltransferase epsilon (AGPAT5)
4. PA(16:0/18:1(9Z)) + Cytidine triphosphate => CDP-DG(16:0/18:1(9Z)) + Pyrophosphate; catalysed by Phosphatidate cytidylyltransferase 2 (CDS2); EC 2.7.7.41
5. CDP-DG(16:0/18:1(9Z)) + Glycerol 3-phosphate => Cytidine monophosphate + PGP(16:0/18:1(9Z)); catalysed by CDP-diacylglycerol--glycerol-3-phosphate 3-phosphatidyltransferase, mitochondrial (PGS1); EC 2.7.8.5
6. Water + PGP(16:0/18:1(9Z)) => PG(16:0/18:1(9Z)) + Phosphate; catalysed by Phosphatidylglycerophosphatase and protein-tyrosine phosphatase 1 (PTPMT1)
7. PG(16:0/18:1(9Z)) + CDP-DG(22:5(7Z,10Z,13Z,16Z,19Z)/22:5(4Z,7Z,10Z,13Z,16Z)) => Cytidine monophosphate + CL(16:0/18:1(9Z)/22:5(7Z,10Z,13Z,16Z,19Z)/22:5(4Z,7Z,10Z,13Z,16Z)); catalysed by Cardiolipin synthase (CRLS1)

Linked pathways:
Glycolysis via Dihydroxyacetone phosphate

Proteins:
Phosphatidate cytidylyltransferase 2 (CDS2, O95674); Cardiolipin synthase (CRLS1, Q9UJA2); CDP-diacylglycerol--glycerol-3-phosphate 3-phosphatidyltransferase, mitochondrial (PGS1, Q32NB8); Glycerol-3-phosphate acyltransferase 1, mitochondrial (GPAM, Q9HCL2); Glycerol-3-phosphate dehydrogenase [NAD(+)], cytoplasmic (GPD1, P21695); Phosphatidylglycerophosphatase and protein-tyrosine phosphatase 1 (PTPMT1, Q8WUK0); 1-acyl-sn-glycerol-3-phosphate acyltransferase epsilon (AGPAT5, Q9NUQ2)

Metabolites:
CDP-DG(16:0/18:1(9Z)); CDP-DG(22:5(7Z,10Z,13Z,16Z,19Z)/22:5(4Z,7Z,10Z,13Z,16Z)); CL(16:0/18:1(9Z)/22:5(7Z,10Z,13Z,16Z,19Z)/22:5(4Z,7Z,10Z,13Z,16Z)); Coenzyme A; Cytidine monophosphate; Cytidine triphosphate; Dihydroxyacetone phosphate; Glycerol 3-phosphate; Hydrogen Ion; LPA(16:0/0:0); NAD; NADH; Oleoyl-CoA; PA(16:0/18:1(9Z)); PG(16:0/18:1(9Z)); PGP(16:0/18:1(9Z)); Palmityl-CoA; Phosphate; Pyrophosphate; Water

References:
PMID 16678169, PMID 21173190, PMID 22409430, PMID 18238778, PMID 16460752, PMID 24549054, PMID 7772607, PMID 14702039, PMID 17974005